Cardiolipin Biosynthesis CL(i-13:0/19:0/21:0/a-25:0) (SMP0710457)

Organism: Rattus norvegicus
Category: Metabolite Pathway / Metabolic
Propagated by homology from SMP0245574

Description:
Cardiolipin (CL) is an important component of the inner mitochondrial membrane where it constitutes about 20% of the total lipid composition. It is essential for the optimal function of numerous enzymes that are involved in mitochondrial energy metabolism (Wikipedia). Cardiolipin biosynthesis occurs mainly in the mitochondria, but there also exists an alternative synthesis route for CDP-diacylglycerol that takes place in the endoplasmic reticulum. This second route may supplement this pathway. All membrane-localized enzymes are coloured dark green in the image. First, dihydroxyacetone phosphate (or glycerone phosphate) from glycolysis is used by the cytosolic enzyme glycerol-3-phosphate dehydrogenase [NAD(+)] to synthesize sn-glycerol 3-phosphate. Second, the mitochondrial outer membrane enzyme glycerol-3-phosphate acyltransferase esterifies an acyl-group to the sn-1 position of sn-glycerol 3-phosphate to form 1-acyl-sn-glycerol 3-phosphate (lysophosphatidic acid or LPA). Third, the enzyme 1-acyl-sn-glycerol-3-phosphate acyltransferase converts LPA into phosphatidic acid (PA or 1,2-diacyl-sn-glycerol 3-phosphate) by esterifying an acyl-group to the sn-2 position of the glycerol backbone. PA is then transferred to the inner mitochondrial membrane to continue cardiolipin synthesis. Fourth, magnesium-dependent phosphatidate cytidylyltransferase catalyzes the conversion of PA into CDP-diacylglycerol. Fifth, CDP-diacylglycerol--glycerol-3-phosphate 3-phosphatidyltransferase synthesizes phosphatidylglycerophosphate (PGP). Sixth, phosphatidylglycerophosphatase and protein-tyrosine phosphatase dephosphorylates PGP to form phosphatidylglycerol (PG). Last, cardiolipin synthase catalyzes the synthesis of cardiolipin by transferring a phosphatidyl group from a second CDP-diacylglycerol to PG. It requires a divalent metal cation cofactor.

References:
PMID 15057822, PMID 22673903, PMID 15489334, PMID 15632090